One subsystem of RAW264_7 copy (mabouelkheirdepauw/testxml), a genome-scale metabolic model of Mus musculus: 17 reactions and 4 genes.

1. Fatty acyl-CoA desaturase (n-C22:4CoA -> n-C22:5CoA)
   adrenyl coenzyme A + H+ + NADH + O2 -> docosa-4;7;10;13;16-pentaenoyl coenzyme A + 2 H2O + NAD+  (peroxisome)

2. Fatty acyl-CoA desaturase (n-C22:5CoA -> n-C22:6CoA)
   clupanodonyl CoA + H+ + NADH + O2 -> cervonyl coenzyme A + 2 H2O + NAD+  (peroxisome)

3. Fatty-acyl-CoA elongation (n-C20:4CoA)
   C20:4-CoA + 5 H+ + Malonyl-CoA + 4 NADPH + O2 -> adrenyl coenzyme A + CO2 + CoA + 3 H2O + 4 NADP+  (cytoplasm)
   Genes: Elovl4

4. Fatty-acyl-CoA elongation (n-C20:5CoA)
   5 H+ + Malonyl-CoA + 4 NADPH + O2 + timnodonyl coenzyme A -> clupanodonyl CoA + CO2 + CoA + 3 H2O + 4 NADP+  (cytoplasm)
   Genes: Elovl4

5. Fatty acyl CoA synthase  n C80CoA   lumped reaction, EC 2.3.1.86
   Acetyl-CoA + 9 H+ + 3 Malonyl-CoA + 6 NADPH -> 3 CO2 + 3 CoA + 3 H2O + 6 NADP+ + Octanoyl-CoA (n-C8:0CoA)  (cytoplasm)
   Genes: Fasn

6. Fatty acyl CoA synthase  n C100CoA, EC 2.3.1.86
   3 H+ + Malonyl-CoA + 2 NADPH + Octanoyl-CoA (n-C8:0CoA) -> CO2 + CoA + Decanoyl-CoA (n-C10:0CoA) + H2O + 2 NADP+  (cytoplasm)
   Genes: Fasn

7. Fatty acyl CoA synthase  n C120CoA, EC 2.3.1.86
   Decanoyl-CoA (n-C10:0CoA) + 3 H+ + Malonyl-CoA + 2 NADPH -> CO2 + CoA + Dodecanoyl-CoA (n-C12:0CoA) + H2O + 2 NADP+  (cytoplasm)
   Genes: Fasn

8. Fatty acyl CoA synthase  n C140CoA, EC 2.3.1.86
   Dodecanoyl-CoA (n-C12:0CoA) + 3 H+ + Malonyl-CoA + 2 NADPH -> CO2 + CoA + H2O + 2 NADP+ + Tetradecanoyl-CoA (n-C14:0CoA)  (cytoplasm)
   Genes: Fasn

9. Fatty acyl CoA synthase  n C160CoA, EC 2.3.1.86
   3 H+ + Malonyl-CoA + 2 NADPH + Tetradecanoyl-CoA (n-C14:0CoA) -> CO2 + CoA + H2O + 2 NADP+ + Palmitoyl-CoA (n-C16:0CoA)  (cytoplasm)
   Genes: Fasn

10. Palmitoyl-CoA desaturase (n-C16:0CoA -> n-C16:1CoA)
   H+ + NADH + O2 + Palmitoyl-CoA (n-C16:0CoA) -> 2 H2O + Hexadecenoyl-CoA (n-C16:1CoA) + NAD+  (cytoplasm)
   Genes: Scd1

11. Fatty acyl CoA synthase  n C180CoA, EC 2.3.1.86
   3 H+ + Malonyl-CoA + 2 NADPH + Palmitoyl-CoA (n-C16:0CoA) -> CO2 + CoA + H2O + 2 NADP+ + Stearoyl-CoA (n-C18:0CoA)  (cytoplasm)
   Genes: Fasn

12. Stearoyl-CoA desaturase (n-C18:0CoA -> n-C18:1CoA)
   H+ + NADH + O2 + Stearoyl-CoA (n-C18:0CoA) -> 2 H2O + NAD+ + Octadecenoyl-CoA (n-C18:1CoA)  (cytoplasm)
   Genes: Scd1

13. Fatty acyl-CoA desaturase (n-C18:1CoA -> n-C18:2CoA)
   H+ + NADH + O2 + Octadecenoyl-CoA (n-C18:1CoA) -> 2 H2O + linoelaidyl coenzyme A + NAD+  (cytoplasm)
   Genes: Fads2

14. Stearoyl-CoA desaturase (n-C18:0CoA -> n-C18:1CoA)
   H+ + NADH + O2 + Stearoyl-CoA (n-C18:0CoA) -> 2 H2O + NAD+ + vaccenyl coenzyme A  (cytoplasm)
   Genes: Scd1

15. Fatty acyl-CoA desaturase (n-C18:1CoA -> n-C18:2CoA)
   H+ + NADH + O2 + vaccenyl coenzyme A -> 2 H2O + linoelaidyl coenzyme A + NAD+  (cytoplasm)
   Genes: Fads2

16. Stearoyl-CoA desaturase (n-C18:0CoA -> n-C18:1CoA)
   H+ + NADH + O2 + Stearoyl-CoA (n-C18:0CoA) -> 2 H2O + NAD+ + trans-Octadec-2-enoyl-CoA  (cytoplasm)
   Genes: Scd1

17. Fatty acyl-CoA desaturase (n-C18:1CoA -> n-C18:2CoA)
   H+ + NADH + O2 + trans-Octadec-2-enoyl-CoA -> 2 H2O + linoelaidyl coenzyme A + NAD+  (cytoplasm)
   Genes: Fads2

Subsystem: Fatty acid elongation